Peroxisome - Novosphingobium sp. P6W
KEGG pathway nov04146
Organism: Novosphingobium sp. P6W (Prokaryotes > Bacteria > Alphaproteobacteria > Novosphingobium)
Derived from the reference map by orthology, which does not show that the pathway is active here.
Only part of this genome's gene assignments is listed here.
Class: Cellular Processes > Transport and catabolism

[Genes]
TQ38_011620: NADP-dependent isocitrate dehydrogenase [K00031; EC 1.1.1.42]
TQ38_016355: malonyl-CoA decarboxylase [K01578; EC 4.1.1.9]
TQ38_023505: hydroxymethylglutaryl-CoA lyase [K01640; EC 4.1.3.4]
TQ38_025720: hydroxymethylglutaryl-CoA lyase [K01640; EC 4.1.3.4]
TQ38_001025: long-chain fatty acid--CoA ligase [K01897; EC 6.2.1.3]
TQ38_005045: long-chain fatty acid--CoA ligase [K01897; EC 6.2.1.3]
TQ38_012880: long-chain fatty acid--CoA ligase [K01897; EC 6.2.1.3]
TQ38_014880: NAD(+) diphosphatase [K03426; EC 3.6.1.22]
TQ38_002845: catalase [K03781; EC 1.11.1.6]
TQ38_005170: catalase HPII [K03781; EC 1.11.1.6]
TQ38_020210: catalase [K03781; EC 1.11.1.6]
TQ38_021340: catalase HPII [K03781; EC 1.11.1.6]
TQ38_025905: catalase [K03781; EC 1.11.1.6]
TQ38_027780: catalase [K03781; EC 1.11.1.6]
TQ38_013705: superoxide dismutase [K04564; EC 1.15.1.1]
TQ38_012095: superoxide dismutase family protein [K04565; EC 1.15.1.1]
